AGORA2 Staphylococcus aureus M0154: Methionine and cysteine metabolism
Organism: Staphylococcus aureus M0154
19 reactions and 20 genes.

reaction | equation | compartment | EC | gene rule | PMID
5MTHCYST: Methyltransferase | 5 Methyltetrahydropteroyltri L glutamate + S-Adenosyl-L-homocysteine + H+ <=> S-Adenosyl-L-methionine + Tetrahydropteroyltri L glutamate | cytosol | 2.1.1.- | UG7_RS09755 | -
AHCYSNS_r: S-adenosylhomocysteine nucleosidase reversible | S-Adenosyl-L-homocysteine + H2O <=> Adenine + S-Ribosyl-L-homocysteine | cytosol | 3.2.2.9 | UG7_RS15870 and UG7_RS15870 | -
RHCCE: S-ribosylhomocysteine cleavage enzyme | S-Ribosyl-L-homocysteine => 4,5-dihydroxy-2,3-pentanedione + L-homocysteine | cytosol | 4.4.1.21 | UG7_RS05265 | -
CYSTS: Cystathionine Beta-Synthase | L-homocysteine + L-serine => L-cystathionine + H2O | cytosol | 4.2.1.22 | 1158512.3.380_8.peg or 1158512.3.457_5.peg | -
CYSTGL: Cystathionine G-Lyase | L-cystathionine + H2O => 2-Oxobutanoate + L-cysteine + Ammonium | cytosol | 4.4.1.1 | UG7_RS10135 | -
SHSL4r: O-succinylhomoserine lyase (elimination), reversible | H2O + O-Succinyl-L-homoserine <=> 2-Oxobutanoate + H+ + Ammonium + Succinate | cytosol | 4.2.99.9 | UG7_RS09770 | -
SHSL1r: O-succinylhomoserine lyase reversible | L-cysteine + O-Succinyl-L-homoserine <=> L-cystathionine + H+ + Succinate | cytosol | 4.2.99.9 | UG7_RS09770 | -
CYSTL: cystathionine b-lyase | L-cystathionine + H2O => L-homocysteine + Ammonium + Pyruvate | cytosol | 4.4.1.8 | UG7_RS09765 | -
METS: Methionine Synthase | 5-Methyltetrahydrofolate + L-homocysteine => H+ + L-methionine + 5,6,7,8-Tetrahydrofolate | cytosol | 2.1.1.13 | - | -
METAT: Methionine Adenosyltransferase | ATP + H2O + L-methionine => S-Adenosyl-L-methionine + phosphate + Diphosphate | cytosol | 2.5.1.6 | UG7_RS16780 | -
METSOXR1r: L-methionine-S-oxide reductase, reversible | L-Methionine Sulfoxide + Reduced thioredoxin <=> H2O + L-methionine + Oxidized thioredoxin | cytosol | 1.8.4.13, 1.8.4.14 | UG7_RS07850 or UG7_RS15025 | -
CYSS3r: cysteine synthase (Thiosulfate) | O-Acetyl-L-serine + Reduced thioredoxin + thiosulfate(2-) <=> Acetate + L-cysteine + H+ + Sulfite + Oxidized thioredoxin | cytosol | 2.5.1.47 | UG7_RS10530 or UG7_RS08575 | -
CYSDS: Cysteine Desulfhydrase | L-cysteine + H2O => Hydrogen sulfide + Ammonium + Pyruvate | cytosol | 4.4.1.1 | UG7_RS10135 or UG7_RS09765 | -
CYSS: cysteine synthase | O-Acetyl-L-serine + Hydrogen sulfide => Acetate + L-cysteine + H+ | cytosol | 2.5.1.47 | 1158512.3.380_8.peg or 1158512.3.457_5.peg | -
METB1: O-Acetyl-L-homoserine succinate-lyase (adding cysteine) | O-Acetyl-L-homoserine + L-cysteine => Acetate + L-cystathionine + H+ | cytosol | 2.5.1.48 | 1158512.3.305.peg | -
MTHPTGHM: 5 methyltetrahydropteroyltriglutamate homocysteine S methyltransferase | 5 Methyltetrahydropteroyltri L glutamate + L-homocysteine => L-methionine + Tetrahydropteroyltri L glutamate | cytosol | 2.1.1.14 | 1158512.3.302_18.peg | -
HSERTA: homoserine O-trans-acetylase | Acetyl-CoA + L-homoserine <=> O-Acetyl-L-homoserine + CoA | cytosol | 2.3.1.31 | 1158512.3.2659.peg | -
SERATi: Serine acetyltransferase (EC 2.3.1.30) | Acetyl-CoA + L-serine => O-Acetyl-L-serine + CoA | cytosol | 2.3.1.30 | 1158512.3.1325_3.peg or 1158512.3.473_1.peg | -
r0060: L-Serine Ammonia-Lyase Ec:4.3.1.17 | L-serine => Ammonium + Pyruvate | cytosol | 4.3.1.17 | UG7_RS07200 and UG7_RS07205 | -